One subsystem of 116085.174 (emmamglass/ProbioticsAndWomensHealth), a genome-scale metabolic model of Pseudocoprococcus catus: 3 reactions and 3 genes.
The model file names no subsystems; reactions are grouped by the subsystem or pathway that their identifiers have in BiGG, VMH, KEGG or MetaCyc, so a group may be only a fragment of its pathway.
The model names genes by KEGG entries, such as vag:N646_0166. These are probably homologs, not this organism's own genes.

1. S-Adenosyl-L-Methionine:Malonyl-Coa O-Methyltransferase, EC 2.1.1.197
   S-Adenosyl-L-methionine + Malonyl-CoA <=> Malonyl-CoA methyl ester + S-Adenosyl-homocysteine  (cytosol)
   Genes: vag:N646_0166

2. Biotin:CoA ligase (AMP-forming), EC 6.2.1.11, 6.3.4.10, 6.3.4.11
   BIOT + ATP => Biotinyl-5-AMP + PPi  (cytosol)
   Genes: wci:WS105_0555 or cct:CC1_01930

3. Biotinyl-5'-AMP:apo-[carboxylase] ligase (AMP-forming), EC 6.3.4.10, 6.3.4.11, 6.3.4.15
   Apo-[carboxylase] + Biotinyl-5-AMP <=> AMP + 2 H+ + Holo-[carboxylase]  (cytosol)
   Genes: wci:WS105_0555 or cct:CC1_01930

Genes: vag:N646_0166, wci:WS105_0555, cct:CC1_01930

Subsystem: Biotin metabolism